De Novo Triacylglycerol Biosynthesis TG(16:0/18:0/16:1(9Z)) (SMP0017677, PW018552)

Organism: Homo sapiens
Category: Metabolite Pathway / Metabolic

Description
A triglyceride (TG, triacylglycerol, TAG, or triacylglyceride) is an ester derived from glycerol and three fatty acids. Triglycerides are the main constituents of body fat in humans and other animals, as well as vegetable fat. They are also present in the blood to enable the bidirectional transference of adipose fat and blood glucose from the liver, and are a major component of human skin oils. (Wikipedia) De novo biosynthesis of triglycerides is also known as the phosphatidic acid pathway, and it is mainly associated with the liver and adipose tissue. All membrane-localized enzymes are coloured dark green in the image. First, dihydroxyacetone phosphate (or glycerone phosphate) from glycolysis is used by the cytosolic enzyme glycerol-3-phosphate dehydrogenase [NAD(+)] to synthesize sn-glycerol 3-phosphate. Second, the mitochondrial outer membrane enzyme glycerol-3-phosphate acyltransferase esterifies an acyl-group to the sn-1 position of sn-glycerol 3-phosphate to form 1-acyl-sn-glycerol 3-phosphate (lysophosphatidic acid or LPA). The next three steps are localized to the endoplasmic reticulum membrane. The enzyme 1-acyl-sn-glycerol-3-phosphate acyltransferase converts LPA into phosphatidic acid (1,2-diacyl-sn-glycerol 3-phosphate) by esterifying an acyl-group to the sn-2 position of the glycerol backbone. Next, magnesium-dependent phosphatidate phosphatase catalyzes the conversion of phosphatidic acid into diacylglycerol. Last, the enzyme diacylglycerol O-acyltransferase synthesizes triacylglycerol from diacylglycerol and a fatty acyl-CoA.

Reactions and transport
1. NADH + Dihydroxyacetone phosphate + Hydrogen Ion => NAD + Glycerol 3-phosphate; catalyst: Glycerol-3-phosphate dehydrogenase [NAD(+)], cytoplasmic (GPD1)
2. Palmityl-CoA + Glycerol 3-phosphate => Coenzyme A + LPA(16:0/0:0); catalyst: Glycerol-3-phosphate acyltransferase 1, mitochondrial (GPAM)
3. Stearoyl-CoA + LPA(16:0/0:0) => Coenzyme A + PA(16:0/18:0); catalyst: 1-acyl-sn-glycerol-3-phosphate acyltransferase alpha (AGPAT1)
4. Water + PA(16:0/18:0) => DG(16:0/18:0/0:0) + Phosphate; catalyst: Phosphatidate phosphatase LPIN1 (LPIN1)
5. DG(16:0/18:0/0:0) + Palmitoleyl-CoA => Coenzyme A + TG(16:0/18:0/16:1(9Z)); catalyst: Diacylglycerol O-acyltransferase 1 (DGAT1)

Linked pathways
Glycolysis via Dihydroxyacetone phosphate

Proteins
Glycerol-3-phosphate acyltransferase 1, mitochondrial (GPAM, Q9HCL2); Glycerol-3-phosphate dehydrogenase [NAD(+)], cytoplasmic (GPD1, P21695); 1-acyl-sn-glycerol-3-phosphate acyltransferase alpha (AGPAT1, Q99943); Diacylglycerol O-acyltransferase 1 (DGAT1, O75907); Phosphatidate phosphatase LPIN1 (LPIN1, Q14693)

Metabolites
Coenzyme A; DG(16:0/18:0/0:0); Dihydroxyacetone phosphate; Glycerol 3-phosphate; Hydrogen Ion; LPA(16:0/0:0); NAD; NADH; PA(16:0/18:0); Palmitoleyl-CoA; Palmityl-CoA; Phosphate; Stearoyl-CoA; TG(16:0/18:0/16:1(9Z)); Water

References
PMID 18238778, PMID 21873652, PMID 16214399, PMID 8944226, PMID 24549054, PMID 7772607, PMID 14702039, PMID 17974005